Pathway: Ribosome - Streptococcus pyogenes Manfredo (serotype M5)
KEGG pathway spf03010
Organism: Streptococcus pyogenes Manfredo (serotype M5) (Prokaryotes > Bacteria > Bacilli > Streptococcus)
Derived from the reference map by orthology, which does not show that the pathway is active here.
Class: Genetic Information Processing > Translation

[Genes]
SpyM51092: putative 30S ribosomal protein S1 [K02945]
rpsB (SpyM51739): 30S ribosomal protein S2 [K02967]
rpsC (SpyM50050): 30S ribosomal protein S3 [K02982]
rpsD (SpyM51805): 30S ribosomal protein S4 [K02986]
rpsE (SpyM50061): 30S ribosomal protein S5 [K02988]
rpsF (SpyM50295): 30S ribosomal protein S6 [K02990]
rpsG (SpyM50210): 30S ribosomal protein S7 [K02992]
rpsH (SpyM50058): 30S ribosomal protein S8 [K02994]
rpsI (SpyM51619): 30S ribosomal protein S9 [K02996]
rpsJ (SpyM50043): 30S ribosomal protein S10 [K02946]
rpsK (SpyM50068): 30S ribosomal protein S11 [K02948]
rpsL (SpyM50209): 30S ribosomal protein S12 [K02950]
rpsM (SpyM50067): 30S ribosomal protein S13 [K02952]
rpsN (SpyM50057): 30S ribosomal protein S14 [K02954]
rpsN (SpyM50261): 30S ribosomal protein S14 [K02954]
rpsO (SpyM51638): 30S ribosomal protein S15 [K02956]
rpsP (SpyM51159): 30S ribosomal protein S16 [K02959]
rpsQ (SpyM50053): 30S ribosomal protein S17 [K02961]
rpsR (SpyM50297): 30S ribosomal protein S18 [K02963]
rpsS (SpyM50048): 30S ribosomal protein S19 [K02965]
rpsT (SpyM50852): 30S ribosomal protein S20 [K02968]
rpsU (SpyM51210): 30S ribosomal protein S21 [K02970]
rplA (SpyM51490): 50S ribosomal protein L1 [K02863]
rplB (SpyM50047): 50S ribosomal protein L2 [K02886]
rplC (SpyM50044): 50S ribosomal protein L3 [K02906]
rplD (SpyM50045): 50S ribosomal protein L4 [K02926]
rplE (SpyM50056): 50S ribosomal protein L5 [K02931]
rplF (SpyM50059): 50S ribosomal protein L6 [K02933]
rplL (SpyM50972): 50S ribosomal protein L7/L12 [K02935]
rplI (SpyM51808): 50S ribosomal protein L9 [K02939]
rplJ (SpyM50973): 50S ribosomal protein L10 [K02864]
rplK (SpyM51491): 50S ribosomal protein L11 [K02867]
rplM (SpyM51620): 50S ribosomal protein L13 [K02871]
rplN (SpyM50054): 50S ribosomal protein L14 [K02874]
rplO (SpyM50063): 50S ribosomal protein L15 [K02876]
rplP (SpyM50051): 50S ribosomal protein L16 [K02878]
rplQ (SpyM50070): 50S ribosomal protein L17 [K02879]
rplR (SpyM50060): 50S ribosomal protein L18 [K02881]
rplS (SpyM51253): 50S ribosomal protein L19 [K02884]
rplT (SpyM51186): 50S ribosomal protein L20 [K02887]
rplU (SpyM51174): 50S ribosomal protein L21 [K02888]
rplV (SpyM50049): 50S ribosomal protein L22 [K02890]
rplW (SpyM50046): 50S ribosomal protein L23 [K02892]
rplX (SpyM50055): 50S ribosomal protein L24 [K02895]
rpmA (SpyM51172): 50S ribosomal protein L27 [K02899]
rpmB (SpyM50247): 50S ribosomal protein L28 [K02902]
rpmC (SpyM50052): 50S ribosomal protein L29 [K02904]
rpmD (SpyM50062): 50S ribosomal protein L30 [K02907]
rpmE (SpyM51258): 50S ribosomal protein L31 [K02909]
rpmF (SpyM51790): 50S ribosomal protein L32 [K02911]
SpyM51714: 50S ribosomal protein L33 [K02913]
rpmG (SpyM51791): 50S ribosomal protein L33 [K02913]
rpmGB (SpyM51458A): 50S ribosomal protein L33 2 [K02913]
rpmH (SpyM50190): 50S ribosomal protein L34 [K02914]
rpmI (SpyM51187): 50S ribosomal protein L35 [K02916]
rpmJ (SpyM50066A): 50S ribosomal protein L36 [K02919]
16S_rRNA (16S_rRNA-1): 16S ribosomal RNA [K01977]
16S_rRNA (16S_rRNA-3): 16S ribosomal RNA [K01977]
16S_rRNA (16S_rRNA-6): 16S ribosomal RNA [K01977]
16S_rRNA (16S_rRNA-2): 16S ribosomal RNA [K01977]
16S_rRNA (16S_rRNA-4): 16S ribosomal RNA [K01977]
16S_rRNA (16S_rRNA-5): 16S ribosomal RNA [K01977]
23S_rRNA (23S_rRNA-2): 23S ribosomal RNA [K01980]
23S_rRNA (23S_rRNA-1): 23S ribosomal RNA [K01980]
23S_rRNA (23S_rRNA-3): 23S ribosomal RNA [K01980]
23S_rRNA (23S_rRNA-4): 23S ribosomal RNA [K01980]
23S_rRNA (23S_rRNA-5): 23S ribosomal RNA [K01980]
23S_rRNA (23S_rRNA-6): 23S ribosomal RNA [K01980]
5S_rRNA (5S_rRNA-1): 5S ribosomal RNA [K01985]
5S_rRNA (5S_rRNA-3): 5S ribosomal RNA [K01985]
5S_rRNA (5S_rRNA-2): 5S ribosomal RNA [K01985]
5S_rRNA (5S_rRNA-4): 5S ribosomal RNA [K01985]
5S_rRNA (5S_rRNA-5): 5S ribosomal RNA [K01985]
5S_rRNA (5S_rRNA-6): 5S ribosomal RNA [K01985]
